Phenylalanine metabolism in Phocaeicola sartorii
Subsystem of 671267.0 (lanl/friendlyNets), a genome-scale metabolic model of Phocaeicola sartorii. It holds 3 reactions and 8 genes.
The model file names no subsystems; reactions are grouped by the subsystem or pathway that their identifiers have in BiGG, VMH, KEGG or MetaCyc, so a group may be only a fragment of its pathway.

1. 2-phenylacetamide amidohydrolase (rxn01843_c0), EC 3.5.1.4
   2-Phenylacetamide + H2O + H+ <=> PACT + NH3  (cytosol)
   Genes: EOS12469.1 or EOS11949.1

2. acetaldehyde:NAD+ oxidoreductase (CoA-acetylating) (rxn00171_c0), EC 1.2.1.10
   Acetaldehyde + NAD + CoA <=> NADH + Acetyl-CoA + H+  (cytosol)
   Genes: EOS14839.1

3. L-Phenylalanine:2-oxoglutarate aminotransferase (rxn00493_c0), EC 2.6.1.1, 2.6.1.5, 2.6.1.57
   2-Oxoglutarate + L-Phenylalanine <=> L-Glutamate + Phenylpyruvate  (cytosol)
   Genes: EOS08849.1 or EOS16863.1 or EOS14243.1 or EOS08849.1 or (EOS16528.1 and EOS13753.1)